# Sulfur cycle - Olleya sp. Bg11-27
KEGG pathway oll01320
Organism: Olleya sp. Bg11-27 (Prokaryotes > Bacteria > Bacteroidota > Olleya)
The steps and any description are KEGG's general ones. This genome's genes are matched to them by orthology.
Class: Pathway map

[Assimilatory sulfate reduction, sulfate => H2S (module M00176, complete in this genome)]
1) Sulfate => Adenylyl sulfate. ATP + Sulfate <=> Diphosphate + Adenylyl sulfate (R00529, EC 2.7.7.4). Catalysed by sulfate adenylyltransferase subunit 1: CW732_03215; sulfate adenylyltransferase subunit 2: CW732_03200.
2) Adenylyl sulfate => 3'-Phosphoadenylyl sulfate. ATP + Adenylyl sulfate <=> ADP + 3'-Phosphoadenylyl sulfate (R00509, EC 2.7.1.25). Catalysed by adenylylsulfate kinase: cysC (CW732_03195).
3) 3'-Phosphoadenylyl sulfate => Sulfite. Thioredoxin + 3'-Phosphoadenylyl sulfate <=> Thioredoxin disulfide + Sulfite + Adenosine 3',5'-bisphosphate (R02021, EC 1.8.4.8). Catalysed by phosphoadenosine phosphosulfate reductase: CW732_06220.
4) Sulfite => Hydrogen sulfide. Hydrogen sulfide + 3 NADP+ + 3 H2O <=> Sulfite + 3 NADPH + 3 H+ (R00858, EC 1.8.1.2). Catalysed by sulfite reductase (NADPH) flavoprotein alpha-component: CW732_02040. Alternatively: Hydrogen sulfide + 6 Oxidized ferredoxin + 3 H2O <=> Sulfite + 6 Reduced ferredoxin + 6 H+ (R00859, EC 1.8.7.1). Catalysed by sulfite reductase (ferredoxin): CW732_06225.

[Modules complete in this genome]
* Assimilatory sulfate reduction, sulfate => H2S (M00176)
